# Nucleotide metabolism - Brachybacterium huguangmaarense
KEGG pathway bhq01232
Organism: Brachybacterium huguangmaarense (Prokaryotes > Bacteria > Actinomycetota > Brachybacterium)
Derived from the reference map by orthology, which does not show that the pathway is active here.
Class: Pathway map

Deoxyribonucleotide biosynthesis, ADP/GDP/CDP/UDP => dATP/dGTP/dCTP/dUTP (module M00053, complete in this genome):
1. ADP => dADP. dADP + Thioredoxin disulfide + H2O <=> Thioredoxin + ADP (R02017, EC 1.17.4.1). Catalysed by ribonucleoside-diphosphate reductase alpha chain: nrdE (BRM3_06635); ribonucleoside-diphosphate reductase beta chain: nrdF (BRM3_06695).
2. dADP <=> dATP. ATP + dADP <=> ADP + dATP (R01137, EC 2.7.4.6). Catalysed by nucleoside-diphosphate kinase: ndk (BRM3_07380).
3. New starting compound: GDP => dGDP. dGDP + Thioredoxin disulfide + H2O <=> GDP + Thioredoxin (R02019, EC 1.17.4.1). Catalysed by ribonucleoside-diphosphate reductase alpha chain: nrdE; ribonucleoside-diphosphate reductase beta chain: nrdF.
4. dGDP <=> dGTP. ATP + dGDP <=> ADP + dGTP (R01857, EC 2.7.4.6). Catalysed by nucleoside-diphosphate kinase: ndk.
5. New starting compound: CDP => dCDP. dCDP + Thioredoxin disulfide + H2O <=> Thioredoxin + CDP (R02024, EC 1.17.4.1). Catalysed by ribonucleoside-diphosphate reductase alpha chain: nrdE; ribonucleoside-diphosphate reductase beta chain: nrdF.
6. dCDP <=> dCTP. ATP + dCDP <=> ADP + dCTP (R02326, EC 2.7.4.6). Catalysed by nucleoside-diphosphate kinase: ndk.
7. New starting compound: UDP <=> dUDP. dUDP + Thioredoxin disulfide + H2O <=> Thioredoxin + UDP (R02018, EC 1.17.4.1). Catalysed by ribonucleoside-diphosphate reductase alpha chain: nrdE; ribonucleoside-diphosphate reductase beta chain: nrdF.
8. dUDP <=> dUTP. ATP + dUDP <=> ADP + dUTP (R02331, EC 2.7.4.6). Catalysed by nucleoside-diphosphate kinase: ndk.

Guanine ribonucleotide biosynthesis, IMP => GDP,GTP (module M00050, complete in this genome):
1. IMP => Xanthosine 5'-phosphate. IMP + NAD+ + H2O <=> Xanthosine 5'-phosphate + NADH + H+ (R01130, EC 1.1.1.205). Catalysed by IMP dehydrogenase: BRM3_01365, guaB (BRM3_01390).
2. Xanthosine 5'-phosphate => GMP. ATP + Xanthosine 5'-phosphate + Ammonia <=> AMP + Diphosphate + GMP (R01230, EC 6.3.5.2). Catalysed by GMP synthase (glutamine-hydrolysing): guaA (BRM3_01320). Alternatively: ATP + Xanthosine 5'-phosphate + L-Glutamine + H2O <=> AMP + Diphosphate + GMP + L-Glutamate (R01231, EC 6.3.5.2). Catalysed by GMP synthase (glutamine-hydrolysing): guaA.
3. GMP <=> GDP. ATP + GMP <=> ADP + GDP (R00332, EC 2.7.4.8). Catalysed by guanylate kinase: gmk (BRM3_12645).
4. GDP <=> GTP. ATP + GDP <=> ADP + GTP (R00330, EC 2.7.4.6). Catalysed by nucleoside-diphosphate kinase: ndk.

Pyrimidine ribonucleotide biosynthesis, UMP => UDP/UTP,CDP/CTP (module M00052, complete in this genome):
1. UMP <=> UDP. ATP + UMP <=> ADP + UDP (R00158, EC 2.7.4.22). Catalysed by uridylate kinase: pyrH (BRM3_07525).
2. UDP <=> UTP. ATP + UDP <=> ADP + UTP (R00156, EC 2.7.4.6). Catalysed by nucleoside-diphosphate kinase: ndk.
3. UTP => CTP. ATP + UTP + Ammonia <=> ADP + Orthophosphate + CTP (R00571, EC 6.3.4.2). Catalysed by CTP synthase: BRM3_13250. Alternatively: ATP + UTP + L-Glutamine + H2O <=> ADP + Orthophosphate + CTP + L-Glutamate (R00573, EC 6.3.4.2). Catalysed by CTP synthase: BRM3_13250.
4. CTP <=> CDP. ATP + CDP <=> ADP + CTP (R00570, EC 2.7.4.6). Catalysed by nucleoside-diphosphate kinase: ndk.

Adenine ribonucleotide biosynthesis, IMP => ADP,ATP (module M00049, complete in this genome):
1. IMP => N6-(1,2-Dicarboxyethyl)-AMP. GTP + IMP + L-Aspartate <=> GDP + Orthophosphate + N6-(1,2-Dicarboxyethyl)-AMP (R01135, EC 6.3.4.4). Catalysed by adenylosuccinate synthase: BRM3_01215.
2. N6-(1,2-Dicarboxyethyl)-AMP => AMP. N6-(1,2-Dicarboxyethyl)-AMP <=> Fumarate + AMP (R01083, EC 4.3.2.2). Catalysed by adenylosuccinate lyase: purB (BRM3_06270).
3. AMP <=> ADP. ATP + AMP <=> 2 ADP (R00127, EC 2.7.4.3). Catalysed by adenylate kinase: BRM3_00615.
4. ADP <=> ATP. ATP + NDP <=> ADP + Nucleoside triphosphate (R00331, EC 2.7.4.6). Catalysed by nucleoside-diphosphate kinase: ndk.

Pyrimidine deoxyribonucleotide biosynthesis, UDP => dTTP (module M00938, partly present):
1. UDP <=> dUDP. Reaction R02018 (nrdE, nrdF), as in step 7 of module M00053.
2. dUDP <=> dUTP. Reaction R02331 (ndk), as in step 8 of module M00053.
3. dUTP => dUMP. dUTP + H2O <=> dUMP + Diphosphate (R02100, EC 3.6.1.23). Catalysed by dUTP diphosphatase: dut (BRM3_12825).
4. dUMP => dTMP. 5,10-Methylenetetrahydrofolate + dUMP + NADPH + H+ <=> Tetrahydrofolate + dTMP + NADP+ (R06613, EC 2.1.1.148). Catalysed by thymidylate synthase (FAD): thyX (BRM3_07685).
5. dTMP => dTDP. Reaction R02094. No gene is listed for this step.
6. dTDP <=> dTTP. ATP + dTDP <=> ADP + dTTP (R02093, EC 2.7.4.6). Catalysed by nucleoside-diphosphate kinase: ndk.

Adenine ribonucleotide degradation, AMP => Urate (module M00958, partly present):
1. AMP => IMP. Reaction R00181. No gene is listed for this step.
2. IMP => Inosine. IMP + H2O <=> Inosine + Orthophosphate (R01126, EC 3.1.3.5). Catalysed by 5'-nucleotidase: BRM3_12530.
3. From the substrate of step 1: AMP => Adenosine. AMP + H2O <=> Adenosine + Orthophosphate (R00183, EC 3.1.3.5). Catalysed by 5'-nucleotidase: BRM3_12530.
4. Adenosine => Inosine. Adenosine + H2O <=> Inosine + Ammonia (R01560, EC 3.5.4.4). Catalysed by adenosine deaminase: BRM3_00840; purine-nucleoside/S-methyl-5'-thioadenosine phosphorylase / adenosine deaminase: pgeF (BRM3_07885).
5. Inosine <=> Hypoxanthine. Inosine + Orthophosphate <=> Hypoxanthine + alpha-D-Ribose 1-phosphate (R01863, EC 2.4.2.1). Catalysed by purine-nucleoside phosphorylase: BRM3_08395; purine-nucleoside phosphorylase: deoD (BRM3_14075); purine-nucleoside/S-methyl-5'-thioadenosine phosphorylase / adenosine deaminase: pgeF.
6. Hypoxanthine => Xanthine. Reaction R01768 or R01769. No gene is listed for this step.
7. Xanthine => Urate. Reaction R02103 or R02107. No gene is listed for this step.

Guanine ribonucleotide degradation, GMP => Urate (module M00959, partly present):
1. GMP => Guanosine. GMP + H2O <=> Guanosine + Orthophosphate (R01227, EC 3.1.3.5). Catalysed by 5'-nucleotidase: BRM3_12530.
2. Guanosine <=> Guanine. Guanosine + Orthophosphate <=> Guanine + alpha-D-Ribose 1-phosphate (R02147, EC 2.4.2.1). Catalysed by purine-nucleoside phosphorylase: BRM3_08395; purine-nucleoside phosphorylase: deoD; purine-nucleoside/S-methyl-5'-thioadenosine phosphorylase / adenosine deaminase: pgeF.
3. Guanine => Xanthine. Reaction R01676. No gene is listed for this step.
4. Xanthine => Urate. Reaction R02103 or R02107. No gene is listed for this step.

Further reactions:
* Adenine <=> AMP. AMP + Diphosphate <=> Adenine + 5-Phospho-alpha-D-ribose 1-diphosphate (R00190, EC 2.4.2.7). Catalysed by adenine phosphoribosyltransferase: BRM3_13075.
* Hypoxanthine => IMP. IMP + Diphosphate <=> Hypoxanthine + 5-Phospho-alpha-D-ribose 1-diphosphate (R01132, EC 2.4.2.8). Catalysed by hypoxanthine phosphoribosyltransferase: hpt (BRM3_13890).
* GMP => IMP. IMP + Ammonia + NADP+ <=> GMP + NADPH + H+ (R01134, EC 1.7.1.7). Catalysed by GMP reductase: BRM3_06975.
* dGTP => Deoxyguanosine. dGTP + H2O <=> Deoxyguanosine + Triphosphate (R01856, EC 3.1.5.1). Catalysed by dGTPase: BRM3_11270.
* dGMP => Deoxyguanosine. dGMP + H2O <=> Deoxyguanosine + Orthophosphate (R01968, EC 3.1.3.5). Catalysed by 5'-nucleotidase: BRM3_12530.
* Deoxyguanosine <=> Guanine. Deoxyguanosine + Orthophosphate <=> Guanine + 2-Deoxy-D-ribose 1-phosphate (R01969, EC 2.4.2.1). Catalysed by purine-nucleoside phosphorylase: BRM3_08395; purine-nucleoside phosphorylase: deoD.
* Guanine => GMP. GMP + Diphosphate <=> Guanine + 5-Phospho-alpha-D-ribose 1-diphosphate (R01229, EC 2.4.2.8). Catalysed by hypoxanthine phosphoribosyltransferase: hpt.
* dGMP <=> dGDP. ATP + dGMP <=> ADP + dGDP (R02090, EC 2.7.4.8). Catalysed by guanylate kinase: gmk.
* Uracil => UMP. UMP + Diphosphate <=> Uracil + 5-Phospho-alpha-D-ribose 1-diphosphate (R00966, EC 2.4.2.9). Catalysed by uracil phosphoribosyltransferase: upp (BRM3_02865); pyrimidine operon attenuation protein / uracil phosphoribosyltransferase: pyrR (BRM3_12685).
* UMP => Uridine. UMP + H2O <=> Uridine + Orthophosphate (R00963, EC 3.1.3.5). Catalysed by 5'-nucleotidase: BRM3_12530.
* CMP => Cytidine. CMP + H2O <=> Cytidine + Orthophosphate (R00511, EC 3.1.3.5). Catalysed by 5'-nucleotidase: BRM3_12530.
* Cytidine => Uridine. Cytidine + H2O <=> Uridine + Ammonia (R01878, EC 3.5.4.5). Catalysed by cytidine deaminase: BRM3_08365.
* dUMP => Deoxyuridine. dUMP + H2O <=> Deoxyuridine + Orthophosphate (R02102, EC 3.1.3.5). Catalysed by 5'-nucleotidase: BRM3_12530.
* Deoxyuridine => dUMP. ATP + Deoxyuridine <=> ADP + dUMP (R02099, EC 2.7.1.21). Catalysed by thymidine kinase: BRM3_11045.
* dCMP => Deoxycytidine. dCMP + H2O <=> Deoxycytidine + Orthophosphate (R01664, EC 3.1.3.5). Catalysed by 5'-nucleotidase: BRM3_12530.
* Deoxycytidine => Deoxyuridine. Deoxycytidine + H2O <=> Deoxyuridine + Ammonia (R02485, EC 3.5.4.5). Catalysed by cytidine deaminase: BRM3_08365.
* dCTP => dUTP. dCTP + H2O <=> dUTP + Ammonia (R02325, EC 3.5.4.13). Catalysed by dCTP deaminase: dcd (BRM3_06405).
* dTMP => Thymidine. dTMP + H2O <=> Thymidine + Orthophosphate (R01569, EC 3.1.3.5). Catalysed by 5'-nucleotidase: BRM3_12530.
* Thymidine => dTMP. ATP + Thymidine <=> ADP + dTMP (R01567, EC 2.7.1.21). Catalysed by thymidine kinase: BRM3_11045.
* Thymidine <=> Thymine. Thymidine + Orthophosphate <=> Thymine + 2-Deoxy-D-ribose 1-phosphate (R01570, EC 2.4.2.4). Catalysed by thymidine phosphorylase: BRM3_08370.
* dTTP => dTMP. dTTP + H2O <=> dTMP + Diphosphate (R11323, EC 3.6.1.-). Catalysed by nucleoside triphosphate pyrophosphatase: BRM3_08410.
* Inosine => Hypoxanthine. Inosine + H2O <=> Hypoxanthine + D-Ribose (R01770, EC 3.2.2.1). Catalysed by purine nucleosidase: BRM3_00525.
* Adenosine => Adenine. Adenosine + H2O <=> Adenine + D-Ribose (R01245, EC 3.2.2.1). Catalysed by purine nucleosidase: BRM3_00525.
* Adenosine <=> Adenine. Adenosine + Orthophosphate <=> Adenine + alpha-D-Ribose 1-phosphate (R01561, EC 2.4.2.1). Catalysed by purine-nucleoside phosphorylase: BRM3_08395; purine-nucleoside phosphorylase: deoD; purine-nucleoside/S-methyl-5'-thioadenosine phosphorylase / adenosine deaminase: pgeF.
* Xanthine => Xanthosine 5'-phosphate. Xanthosine 5'-phosphate + Diphosphate <=> Xanthine + 5-Phospho-alpha-D-ribose 1-diphosphate (R02142, EC 2.4.2.8). Catalysed by hypoxanthine phosphoribosyltransferase: hpt.
* Xanthosine 5'-phosphate => Xanthosine. Xanthosine 5'-phosphate + H2O <=> Xanthosine + Orthophosphate (R02719, EC 3.1.3.5). Catalysed by 5'-nucleotidase: BRM3_12530.
* Xanthosine => Xanthine. Xanthosine + H2O <=> Xanthine + D-Ribose (R02143, EC 3.2.2.1). Catalysed by purine nucleosidase: BRM3_00525.
* Xanthosine <=> Xanthine. Xanthosine + Orthophosphate <=> Xanthine + alpha-D-Ribose 1-phosphate (R02297, EC 2.4.2.1). Catalysed by purine-nucleoside phosphorylase: BRM3_08395; purine-nucleoside phosphorylase: deoD.
* ATP => dATP. ATP + Formate <=> dATP + CO2 + H2O (R11634, EC 1.1.98.6). Catalysed by ribonucleoside-triphosphate reductase (formate): BRM3_06680.
* GTP => dGTP. GTP + Formate <=> dGTP + CO2 + H2O (R11633, EC 1.1.98.6). Catalysed by ribonucleoside-triphosphate reductase (formate): BRM3_06680.
* UTP => UMP. UTP + H2O <=> UMP + Diphosphate (R00662, EC 3.6.1.-). Catalysed by nucleoside triphosphate pyrophosphatase: BRM3_08410.
* UTP => dUTP. UTP + Formate <=> dUTP + CO2 + H2O (R11635, EC 1.1.98.6). Catalysed by ribonucleoside-triphosphate reductase (formate): BRM3_06680.
* CTP => CMP. CTP + H2O <=> CMP + Diphosphate (R00515, EC 3.6.1.-). Catalysed by nucleoside triphosphate pyrophosphatase: BRM3_08410.
* CTP => dCTP. CTP + Formate <=> dCTP + CO2 + H2O (R11636, EC 1.1.98.6). Catalysed by ribonucleoside-triphosphate reductase (formate): BRM3_06680.
* Guanosine => Guanine. Guanosine + H2O <=> Guanine + D-Ribose (R01677, EC 3.2.2.1). Catalysed by purine nucleosidase: BRM3_00525.
* XTP => Xanthosine 5'-phosphate. XTP + H2O <=> Xanthosine 5'-phosphate + Diphosphate (R02720, EC 3.6.1.66). Catalysed by XTP/dITP diphosphohydrolase: rdgB (BRM3_09310).
* dIDP <=> dITP. ATP + dIDP <=> ADP + dITP (R03530, EC 2.7.4.6). Catalysed by nucleoside-diphosphate kinase: ndk.
* dITP => 2'-Deoxyinosine 5'-phosphate. dITP + H2O <=> 2'-Deoxyinosine 5'-phosphate + Diphosphate (R03531, EC 3.6.1.66). Catalysed by XTP/dITP diphosphohydrolase: rdgB.
* 2'-Deoxyinosine 5'-phosphate => Deoxyinosine. 2'-Deoxyinosine 5'-phosphate + H2O <=> Deoxyinosine + Orthophosphate (R12958, EC 3.1.3.5). Catalysed by 5'-nucleotidase: BRM3_12530.
* Deoxyinosine <=> Hypoxanthine. Deoxyinosine + Orthophosphate <=> Hypoxanthine + 2-Deoxy-D-ribose 1-phosphate (R02748, EC 2.4.2.1). Catalysed by purine-nucleoside phosphorylase: BRM3_08395; purine-nucleoside phosphorylase: deoD.
* IDP <=> ITP. ATP + IDP <=> ADP + ITP (R00722, EC 2.7.4.6). Catalysed by nucleoside-diphosphate kinase: ndk.
* dAMP <=> dADP. ATP + dAMP <=> ADP + dADP (R01547, EC 2.7.4.3). Catalysed by adenylate kinase: BRM3_00615.
* dAMP => Deoxyadenosine. dAMP + H2O <=> Deoxyadenosine + Orthophosphate (R02088, EC 3.1.3.5). Catalysed by 5'-nucleotidase: BRM3_12530.
* Deoxyadenosine => Deoxyinosine. Deoxyadenosine + H2O <=> Deoxyinosine + Ammonia (R02556, EC 3.5.4.4). Catalysed by adenosine deaminase: BRM3_00840.
* Deoxyadenosine <=> Adenine. Deoxyadenosine + Orthophosphate <=> Adenine + 2-Deoxy-D-ribose 1-phosphate (R02557, EC 2.4.2.1). Catalysed by purine-nucleoside phosphorylase: BRM3_08395; purine-nucleoside phosphorylase: deoD.

Modules complete in this genome:
* Adenine ribonucleotide biosynthesis, IMP => ADP,ATP (M00049)
* Guanine ribonucleotide biosynthesis, IMP => GDP,GTP (M00050)
* Pyrimidine ribonucleotide biosynthesis, UMP => UDP/UTP,CDP/CTP (M00052)
* Deoxyribonucleotide biosynthesis, ADP/GDP/CDP/UDP => dATP/dGTP/dCTP/dUTP (M00053)
